One subsystem of KBase model GCF_000007025.1, a genome-scale metabolic model of Rickettsia conorii str. Malish 7: 4 reactions and 11 genes.
The model file names no subsystems; reactions are grouped by the subsystem or pathway that their identifiers have in BiGG, VMH, KEGG or MetaCyc, so a group may be only a fragment of its pathway.

1. hydrogenase (ubiquinone-8: 2 protons), EC 1.18.99.1
   2 H+ [cytosol] + H2 [cytosol] + Ubiquinone-8 [cytosol] => 2 H+ [extracellular space] + Ubiquinol-8 [cytosol]
   Genes: RC_RS01470

2. succinate dehyrdogenase
   FADH2 + Ubiquinone-8 => FAD + H+ + Ubiquinol-8  (cytosol)
   Genes: (RC_RS00360 and sdhA [RC_RS00885]) or sdhC [RC_RS00875] or sdhD [RC_RS00880]

3. NAD(P) transhydrogenase, EC 1.6.1.1
   NADH [cytosol] + NADP [cytosol] + 2 H+ [extracellular space] <=> NAD [cytosol] + NADPH [cytosol] + 2 H+ [cytosol]
   Genes: RC_RS06625 and RC_RS06620 and RC_RS00540

4. cytochrome oxidase bd (menaquinol-8: 2 protons)
   0.5 O2 [cytosol] + 2 H+ [cytosol] + Menaquinol 8 [cytosol] => H2O [cytosol] + 2 H+ [extracellular space] + Menaquinone 8 [cytosol]
   Genes: RC_RS01825 or RC_RS01470 or petA [RC_RS01820] or cydB [RC_RS01475] or sdhC [RC_RS00875]

Genes: RC_RS01470, RC_RS00360, sdhA, sdhC, sdhD, RC_RS06625, RC_RS06620, RC_RS00540, RC_RS01825, petA, cydB

Subsystem: Oxidative Phosphorylation